AGORA2 Escherichia coli B093: Pyrimidine synthesis
Organism: Escherichia coli B093
23 reactions and 20 genes.

reaction | equation | compartment | EC | gene rule | PMID
Carbamoyl-Phosphate Synthase (Glutamine-Hydrolysing) | 2 ATP + L-glutamine + H2O + Bicarbonate -> 2 ADP + Carbamoyl phosphate + L-glutamate + 2 H+ + phosphate | cytosol | 6.3.5.5 | 550674.3.1073_1.peg or 550674.3.1074_4.peg | -
aspartate carbamoyltransferase | L-aspartate + Carbamoyl phosphate -> N-Carbamoyl-L-aspartate + H+ + phosphate | cytosol | 2.1.3.2 | 550674.3.1243_5.peg | -
Dihydroorotase | (S)-dihydroorotate + H2O <-> N-Carbamoyl-L-aspartate + H+ | cytosol | 3.5.2.3 | 550674.3.1406_6.peg | -
CTP Synthase (Glutamine) | ATP + L-glutamine + H2O + UTP -> ADP + CTP + L-glutamate + 2 H+ + phosphate | cytosol | 6.3.4.2 | 550674.3.860_19.peg | -
dihydoorotic acid dehydrogenase (quinone8) | (S)-dihydroorotate + Ubiquinone-8 -> Orotate + Ubiquinol-8 | cytosol | 1.3.5.2 | 550674.3.1514_7.peg | -
Orotidine-5-phosphate pyrophosphate phosphoribosyltransferase | Orotate + 5-Phospho-alpha-D-ribose 1-diphosphate -> Orotidine 5-phosphate + Diphosphate | cytosol | 2.4.2.10 | 550674.3.2510_13.peg | -
Orotidine-5-Phosphate Decarboxylase | H+ + Orotidine 5-phosphate -> CO2 + UMP | cytosol | 4.1.1.23 | 550674.3.3259_14.peg | -
dihydroorotic acid (menaquinone-8) | (S)-dihydroorotate + Menaquinone 8 -> Menaquinol 8 + Orotate | cytosol | 1.3.5.2 | 550674.3.1514_7.peg | -
Uridine Kinase (ATP:Uridine) | ATP + Uridine -> ADP + H+ + UMP | cytosol | 2.7.1.213, 2.7.1.48 | ESNG_RS11295 or WP_001295424.1 or (ESNG_RS19575 or WP_001361316.1) | -
cytidine kinase (dCTP:Cytidine) | Cytidine + dCTP -> CMP + dCDP + H+ | cytosol | 2.7.1.48 | ESNG_RS11295 or (WP_001361316.1 or ESNG_RS19575) | -
cytidine kinase (dUTP:Cytidine) | Cytidine + dUTP -> CMP + dUDP + H+ | cytosol | 2.7.1.48 | ESNG_RS11295 or (WP_001361316.1 or ESNG_RS19575) | -
cytidine kinase (dATP:Cytidine) | Cytidine + dATP -> CMP + dADP + H+ | cytosol | 2.7.1.48 | ESNG_RS11295 or (WP_001361316.1 or ESNG_RS19575) | -
cytidine kinase (dGTP:Cytidine) | Cytidine + dGTP -> CMP + dGDP + H+ | cytosol | 2.7.1.48 | ESNG_RS11295 or (WP_001361316.1 or ESNG_RS19575) | -
cytidine kinase (dTTP:Cytidine) | Cytidine + dTTP -> CMP + dTDP + H+ | cytosol | 2.7.1.48 | ESNG_RS11295 or (ESNG_RS19575 or WP_001361316.1) | -
uridine kinase (GTP:Uridine) | GTP + Uridine -> GDP + H+ + UMP | cytosol | 2.7.1.48 | ESNG_RS11295 or WP_001295424.1 or (WP_001361316.1 or ESNG_RS19575) | -
uridine kinase (ITP:Uridine) | ITP(3-) + Uridine -> H+ + IDP(3-) + UMP | cytosol | 2.7.1.48 | ESNG_RS11295 or WP_001295424.1 or (ESNG_RS19575 or WP_001361316.1) | -
uridine kinase (UTP:Uridine) | Uridine + UTP -> H+ + UDP + UMP | cytosol | 2.7.1.48 | ESNG_RS11295 or (ESNG_RS19575 or WP_001361316.1) | -
uridine kinase (dCTP:Uridine) | dCTP + Uridine -> dCDP + H+ + UMP | cytosol | 2.7.1.48 | ESNG_RS11295 or (WP_001361316.1 or ESNG_RS19575) | -
uridine kinase (dUTP:Uridine) | dUTP + Uridine -> dUDP + H+ + UMP | cytosol | 2.7.1.48 | ESNG_RS11295 or (ESNG_RS19575 or WP_001361316.1) | -
uridine kinase (dATP:Uridine) | dATP + Uridine -> dADP + H+ + UMP | cytosol | 2.7.1.48 | ESNG_RS11295 or (ESNG_RS19575 or WP_001361316.1) | -
uridine kinase (dGTP:Uridine) | dGTP + Uridine -> dGDP + H+ + UMP | cytosol | 2.7.1.48 | ESNG_RS11295 or (WP_001361316.1 or ESNG_RS19575) | -
uridine kinase (dTTP:Uridine) | dTTP + Uridine -> dTDP + H+ + UMP | cytosol | 2.7.1.48 | ESNG_RS11295 or (ESNG_RS19575 or WP_001361316.1) | -
yUMP synthetase | alpha-D-Ribose 5-phosphate + uracil <-> H2O + Pseudouridine 5-phosphate | cytosol | 4.2.1.70 | (ESNG_RS23325 and ESNG_RS12585) or (ESNG_RS00360 and (ESNG_RS17210 or WP_000846342.1) and ESNG_RS10120 and ESNG_RS18795 and ESNG_RS08410 and unknown gene) | -

Genes: 550674.3.1243_5.peg, 550674.3.1073_1.peg, 550674.3.1074_4.peg, 550674.3.860_19.peg, 550674.3.1514_7.peg, 550674.3.1406_6.peg, 550674.3.3259_14.peg, 550674.3.2510_13.peg, ESNG_RS11295, WP_001295424.1, ESNG_RS19575, WP_001361316.1, ESNG_RS23325, ESNG_RS12585, ESNG_RS00360, ESNG_RS17210, WP_000846342.1, ESNG_RS10120, ESNG_RS18795, ESNG_RS08410